Path2Models BMID000000140932: Naphthalene degradation
Organism: Niastella koreensis (strain DSM 17620 / KACC 11465 / GR20-10)
2 reactions and 1 gene.
The model assigns no subsystems; reactions are grouped by the KEGG pathway of their KEGG reaction, so a group may be only a fragment of its pathway. Arrows are two-way because the pipeline did not curate directions.

reaction | equation | compartment | EC | gene rule | PMID
MNXR16994_i: 1-hydroxymethylnaphthalene:NAD+ oxidoreductase | H(+) + NADH(2-) + 1-naphthaldehyde ⇌ (1-naphthyl)methanol + NAD(+) | intracellular | 1.1.1.1 | Niako_2293 | -
MNXR12173_i: (2-naphthyl)methanol:NAD+ oxidoreductase | H(+) + NADH(2-) + 2-naphthaldehyde ⇌ (2-naphthyl)methanol + NAD(+) | intracellular | 1.1.1.1, 1.1.1.90 | Niako_2293 | -